Drug metabolism in Clostridium botulinum A str ATCC 3502
Subsystem of AGORA2 Clostridium botulinum A str ATCC 3502, a genome-scale metabolic model of Clostridium botulinum A str ATCC 3502, version 2.01. It holds 5 reactions and 5 genes.

1. Chloramphenicol Microbiota nitroreduction (CAP_NR)
   Chloramphenicol + H+ + NADPH ⇌ H2O + NADP+ + Nitrosochloramphenicol  (cytosol)
   Genes: 413999.7.856.peg or 413999.7.873.peg

2. Clonazepam Microbiota nitroreduction (CZP_NR)
   Clonazepam + 3 H+ + 3 NADPH ⇌ 7-Aminoclonazepam + 2 H2O + 3 NADP+  (cytosol)
   Genes: 413999.7.856.peg or 413999.7.873.peg

3. Cytidine Deaminase (Gemcitabine) (DFDCYTDD)
   Gemcitabine + H2O + H+ → 2,2-Difluorodeoxyuridine + Ammonium  (cytosol)
   Genes: 413999.7.253.peg or 413999.7.2925.peg

4. Cytosine Deaminase (5-Fluorocytosine) (FCSND)
   5-Fluorocytosine + H2O + H+ → 5-Fluorouracil + Ammonium  (cytosol)
   Genes: 413999.7.2040.peg

5. Nitrazepam Microbiota nitroreduction (NZP_NR)
   3 H+ + 3 NADPH + Nitrazepam, Benzalin, Neozepam ⇌ 7-Amino Nitrozepam + 2 H2O + 3 NADP+  (cytosol)
   Genes: 413999.7.856.peg or 413999.7.873.peg

Genes: 413999.7.856.peg, 413999.7.873.peg, 413999.7.253.peg, 413999.7.2925.peg, 413999.7.2040.peg